A KEGG organism pathway
Organism: Bordetella genomosp. 8 (Prokaryotes > Bacteria > Betaproteobacteria > Bordetella)
Derived from the reference map by orthology, which does not show that the pathway is active here.

## Reactions
* 2-Hydroxymuconate <=> gamma-Oxalocrotonate (R03966, EC 5.3.2.6). Catalysed by 4-oxalocrotonate tautomerase: CAL12_07660, CAL12_08285, CAL12_08800.
* 2-Hydroxy-5-methyl-cis,cis-muconate <=> 2-Oxo-5-methyl-cis-muconate (R05389, EC 5.3.2.6). Catalysed by 4-oxalocrotonate tautomerase: CAL12_07660, CAL12_08285, CAL12_08800.
* trans-Cinnamate => cis-3-(3-Carboxyethenyl)-3,5-cyclohexadiene-1,2-diol. trans-Cinnamate + Oxygen + NADH + H+ <=> cis-3-(3-Carboxyethenyl)-3,5-cyclohexadiene-1,2-diol + NAD+ (R06783, EC 1.14.12.19). Catalysed by 3-phenylpropionate/trans-cinnamate dioxygenase ferredoxin reductase component: CAL12_12850; 3-phenylpropionate/trans-cinnamate dioxygenase ferredoxin component: CAL12_12855.
* 2-Oxo-2,3-dihydrofuran-5-acetate => 3-Oxoadipate. 2-Oxo-2,3-dihydrofuran-5-acetate + H2O <=> 3-Oxoadipate (R02991, EC 3.1.1.24). Catalysed by 3-oxoadipate enol-lactonase: CAL12_12505, CAL12_13260.
* 3-Carboxy-cis,cis-muconate => 2-Carboxy-2,5-dihydro-5-oxofuran-2-acetate. 2-Carboxy-2,5-dihydro-5-oxofuran-2-acetate <=> 3-Carboxy-cis,cis-muconate (R03307, EC 5.5.1.2). Catalysed by 3-carboxy-cis,cis-muconate cycloisomerase: CAL12_24440.
* 2-Carboxy-2,5-dihydro-5-oxofuran-2-acetate => 2-Oxo-2,3-dihydrofuran-5-acetate. 2-Carboxy-2,5-dihydro-5-oxofuran-2-acetate <=> 2-Oxo-2,3-dihydrofuran-5-acetate + CO2 (R03470, EC 4.1.1.44). Catalysed by 4-carboxymuconolactone decarboxylase: CAL12_06990, CAL12_18130, CAL12_19360, CAL12_27240.
* Phenol => 4-Hydroxybenzoate. 4-Hydroxybenzoate <=> Phenol + CO2 (R01238, EC 4.1.1.61). Catalysed by flavin prenyltransferase: CAL12_03660, CAL12_25870.
* epsilon-Caprolactone => 6-Hydroxyhexanoic acid. epsilon-Caprolactone + H2O <=> 6-Hydroxyhexanoic acid (R03751, EC 3.1.1.17, 3.1.1.83). Catalysed by gluconolactonase: CAL12_00355, CAL12_06975, CAL12_09895, CAL12_13385, CAL12_18495, CAL12_24155; epsilon-lactone hydrolase: CAL12_03945.
* 3-Hydroxy-5,9,17-trioxo-4,5:9,10-disecoandrosta-1(10),2-dien-4-oate => 3-[(3aS,4S,7aS)-7a-Methyl-1,5-dioxo-octahydro-1H-inden-4-yl]propanoate. 3-Hydroxy-5,9,17-trioxo-4,5:9,10-disecoandrosta-1(10),2-dien-4-oate + H2O <=> 3-[(3aS,4S,7aS)-7a-Methyl-1,5-dioxo-octahydro-1H-inden-4-yl]propanoate + (2Z,4Z)-2-Hydroxyhexa-2,4-dienoate (R09883, EC 3.7.1.17). Catalysed by 4,5:9,10-diseco-3-hydroxy-5,9,17-trioxoandrosta-1(10),2-diene-4-oate hydrolase: CAL12_23370.
* (4R,7R)-4-Isopropenyl-7-methyl-2-oxo-oxepanone => (3R)-6-Hydroxy-3-isopropenyl-heptanoate. (4R,7R)-4-Isopropenyl-7-methyl-2-oxo-oxepanone + H2O <=> (3R)-6-Hydroxy-3-isopropenyl-heptanoate (R06390, EC 3.1.1.83). Catalysed by epsilon-lactone hydrolase: CAL12_03945.
* Phenylpropanoate => cis-3-(Carboxy-ethyl)-3,5-cyclo-hexadiene-1,2-diol. Phenylpropanoate + Oxygen + NADH + H+ <=> cis-3-(Carboxy-ethyl)-3,5-cyclo-hexadiene-1,2-diol + NAD+ (R06782, EC 1.14.12.19). Catalysed by 3-phenylpropionate/trans-cinnamate dioxygenase ferredoxin reductase component: CAL12_12850; 3-phenylpropionate/trans-cinnamate dioxygenase ferredoxin component: CAL12_12855.
* 1-Hydroxymethylnaphthalene => 1-Naphthaldehyde. 1-Hydroxymethylnaphthalene + NAD+ <=> 1-Naphthaldehyde + NADH + H+ (R06917, EC 1.1.1.1). Catalysed by S-(hydroxymethyl)glutathione dehydrogenase / alcohol dehydrogenase: CAL12_00930; alcohol dehydrogenase, propanol-preferring: CAL12_14130, CAL12_21225.
* (2-Naphthyl)methanol => 2-Naphthaldehyde. (2-Naphthyl)methanol + NAD+ <=> 2-Naphthaldehyde + NADH + H+ (R06927, EC 1.1.1.1). Catalysed by S-(hydroxymethyl)glutathione dehydrogenase / alcohol dehydrogenase: CAL12_00930; alcohol dehydrogenase, propanol-preferring: CAL12_14130, CAL12_21225.

Name of this pathway: Degradation of aromatic compounds - Bordetella genomosp. 8
KEGG pathway bgv01220
Class: Pathway map

Microorganisms are known to be capable of degrading diverse chemical substances including man-made chemicals in the environment that are mostly aromatic compounds. This diagram illustrates combination patterns of reaction modules for biodegradation of aromatic compounds, consisting of three main types of ring dihydroxylation modules, followed by meta- or ortho-cleavage modules, together with an optional preprocessing module for converting methyl group to carboxyl group on the aromatic ring.
